One subsystem of Lactobacillus_coryniformis_subsp_coryniformis_CECT_5711 (opencobra/cobratoolbox), a genome-scale metabolic model of Loigolactobacillus coryniformis: 9 reactions and 14 genes.

1. alanine racemase, EC 5.1.1.1
   L-alanine <=> D-alanine  (cytosol)
   Genes: g.25201.CDS.396 or (g.25201.CDS.2765 or g.25201.CDS.1840)

2. D-alanine--D-alanine ligase (EC 6.3.2.4)
   ATP + 2 D-alanine => H+ + phosphate + ADP + D-Alanyl-D-alanine  (cytosol)
   Genes: unknown gene

3. N-Acetyl-L-aspartate amidohydrolase, EC 3.5.1.14, 3.5.1.15
   H2O + N-acetyl-L-aspartate(2-) => acetate + L-aspartate(1-)  (cytosol)
   Genes: g.25201.CDS.1169 or g.25201.CDS.2555

4. argininosuccinate synthase, reversible
   ATP + L-aspartate(1-) + L-citrulline <=> H+ + AMP + Diphosphate + N(omega)-(L-Arginino)succinate  (cytosol)
   Genes: g.25201.CDS.1179

5. argininosuccinate lyase, EC 4.3.2.1
   N(omega)-(L-Arginino)succinate <=> Fumarate + L-argininium(1+)  (cytosol)
   Genes: g.25201.CDS.1252

6. asparagine synthase (glutamine-hydrolysing), EC 6.3.5.4
   H2O + ATP + L-glutamine + L-aspartate(1-) => H+ + AMP + Diphosphate + L-glutamate(1-) + L-asparagine  (cytosol)
   Genes: g.25201.CDS.573

7. L-Asparagine amidohydrolase Alanine and aspartate metabolism / Cyanoamino acid metabolism / Nitrogen metabolism EC:3.5.1.1 EC:3.5.1.38
   H2O + L-asparagine => Ammonium + L-aspartate(1-)  (cytosol)
   Genes: g.25201.CDS.2031

8. asparagine synthetase, EC 6.3.1.1, 6.3.5.4
   ATP + Ammonium + L-aspartate(1-) => H+ + AMP + Diphosphate + L-asparagine  (cytosol)
   Genes: g.25201.CDS.2800

9. aspartate transaminase, EC 2.6.1.1
   2-Oxoglutarate + L-aspartate(1-) <=> L-glutamate(1-) + Oxaloacetate  (cytosol)
   Genes: g.25201.CDS.462 or g.25201.CDS.1972 or g.25201.CDS.362 or g.25201.CDS.1660

Genes: g.25201.CDS.396, g.25201.CDS.2765, g.25201.CDS.1840, g.25201.CDS.1252, g.25201.CDS.1179, g.25201.CDS.573, g.25201.CDS.2800, g.25201.CDS.462, g.25201.CDS.1972, g.25201.CDS.362, g.25201.CDS.1660, g.25201.CDS.1169, g.25201.CDS.2555, g.25201.CDS.2031

Subsystem: Alanine and aspartate metabolism